TBE6-bin-10 (celawson87/reverseEcology): Nitrogen metabolism
Organism: an organism or community that the file does not name
5 reactions and 7 genes.
The model file names no subsystems; reactions are grouped by the subsystem or pathway that their identifiers have in BiGG, VMH, KEGG or MetaCyc, so a group may be only a fragment of its pathway.

1. ammonium-hydroxide:NADP+ oxidoreductase, EC 1.6.6.-, 1.7.1.15, 1.7.1.4
   3 NADH + 5 H+ + Nitrite → 2 H2O + 3 NAD + NH3  (cytosol)
   Genes: TBE6-bin-10_CDS_3917 or (TBE6-bin-10_CDS_5616 and TBE6-bin-10_CDS_5615)

2. carbonate hydro lyase carbon dioxide forming, EC 4.2.1.1
   H+ + H2CO3 ⇌ H2O + CO2  (cytosol)
   Genes: TBE6-bin-10_CDS_4532 or TBE6-bin-10_CDS_5658 or TBE6-bin-10_CDS_4378

3. Nitrite reductase NADPH, EC 1.7.1.4
   3 NADPH + 5 H+ + Nitrite → 2 H2O + 3 NADP + NH3  (cytosol)
   Genes: TBE6-bin-10_CDS_5616 or TBE6-bin-10_CDS_3917 or TBE6-bin-10_CDS_5615

4. Cyanate C-N-lyase, EC 4.2.1.104
   H+ + H2CO3 + Cyanate ⇌ CO2 + Carbamate  (cytosol)
   Genes: TBE6-bin-10_CDS_5622

5. carbamate hydro-lyase, EC 3.5.1.110, 4.2.1.104
   2 H+ + Carbamate ⇌ CO2 + NH3  (cytosol)
   Genes: TBE6-bin-10_CDS_5622

Genes: TBE6-bin-10_CDS_3917, TBE6-bin-10_CDS_5616, TBE6-bin-10_CDS_5615, TBE6-bin-10_CDS_5622, TBE6-bin-10_CDS_4532, TBE6-bin-10_CDS_5658, TBE6-bin-10_CDS_4378